# De Novo Triacylglycerol Biosynthesis TG(18:1(11Z)/18:2(9Z,12Z)/18:2(9Z,12Z)) (SMP0086194, PW087213)

Organism: Caenorhabditis elegans
Category: Metabolic

## Summary
A triglyceride (TG, triacylglycerol, TAG, or triacylglyceride) is an ester derived from glycerol and three fatty acids. Triglycerides are the main constituents of body fat in humans and other animals, as well as vegetable fat (Wikipedia). De novo biosynthesis of triglycerides is also known as the phosphatidic acid pathway. All membrane-localized enzymes are coloured dark green in the image. First, dihydroxyacetone phosphate (or glycerone phosphate) from glycolysis is used by the cytoplasmic enzyme glycerol-3-phosphate dehydrogenase [NAD(+)] to synthesize sn-glycerol 3-phosphate. Second, the mitochondrial outer membrane enzyme glycerol-3-phosphate acyltransferase esterifies an acyl-group to the sn-1 position of sn-glycerol 3-phosphate to form 1-acyl-sn-glycerol 3-phosphate (lysophosphatidic acid or LPA). The next three steps are localized to the endoplasmic reticulum membrane. The enzyme 1-acyl-sn-glycerol-3-phosphate acyltransferase converts LPA into phosphatidic acid (1,2-diacyl-sn-glycerol 3-phosphate) by esterifying an acyl-group to the sn-2 position of the glycerol backbone. Next, phosphatidate phosphatase catalyzes the conversion of phosphatidic acid into diacylglycerol. Last, the enzyme diacylglycerol O-acyltransferase synthesizes triacylglycerol from diacylglycerol and a fatty acyl-CoA.

## Proteins
Probable glycerol-3-phosphate dehydrogenase 2 (gpdh-2, P34517); O-acyltransferase (mboa-2, Q9NCE1); LiPIN (Mammalian lipodystrophy associated) homolog (lpin-1, Q9XXT5); Putative 1-acyl-sn-glycerol-3-phosphate acyltransferase acl-1 (acl-1, Q93841); Probable glycerol-3-phosphate acyltransferase, mitochondrial (acl-6, Q22949)

## Metabolites
Coenzyme A; DG(18:1(11Z)/18:2(9Z,12Z)/0:0); Dihydroxyacetone phosphate; Glycerol 3-phosphate; Hydrogen Ion; LPA(18:1(11Z)/0:0); Linoleoyl-CoA; NAD; NADH; PA(18:1(11Z)/18:2(9Z,12Z)); Phosphate; TG(18:1(11Z)/18:2(9Z,12Z)/18:2(9Z,12Z)); Water; cis-Vaccenoyl-CoA

## Reactions
1. NADH + Dihydroxyacetone phosphate + Hydrogen Ion => NAD + Glycerol 3-phosphate; enzyme: Glycerol-3-phosphate dehydrogenase [NAD(+)], cytoplasmic (gpdh-2)
2. Glycerol 3-phosphate + cis-Vaccenoyl-CoA => Coenzyme A + LPA(18:1(11Z)/0:0); enzyme: Probable glycerol-3-phosphate acyltransferase, mitochondrial (acl-6)
3. Transport: LPA(18:1(11Z)/0:0) [Mitochondrial Outer Membrane] => LPA(18:1(11Z)/0:0) [Endoplasmic Reticulum Membrane]
4. Linoleoyl-CoA + LPA(18:1(11Z)/0:0) => Coenzyme A + PA(18:1(11Z)/18:2(9Z,12Z)); enzyme: Putative 1-acyl-sn-glycerol-3-phosphate acyltransferase acl-1 (acl-1)
5. Water + PA(18:1(11Z)/18:2(9Z,12Z)) => DG(18:1(11Z)/18:2(9Z,12Z)/0:0) + Phosphate; enzyme: LiPIN (Mammalian lipodystrophy associated) homolog (lpin-1)
6. Linoleoyl-CoA + DG(18:1(11Z)/18:2(9Z,12Z)/0:0) => Coenzyme A + TG(18:1(11Z)/18:2(9Z,12Z)/18:2(9Z,12Z)); enzyme: O-acyltransferase (mboa-2)

## Linked pathways
Glycolysis via Dihydroxyacetone phosphate